One subsystem of RA11 (SystemsBioinformatics/pub-data), a genome-scale metabolic model of Pseudomonas putida KT2440: 3 reactions and 4 genes.

reaction | equation | compartment | EC | gene rule | PMID
glucose-1-phosphate thymidylyltransferase;dTDP-glucose pyrophosphorylase | alpha-D-glucopyranose 1-phosphate + H+ + dTTP <=> dTDP-alpha-D-glucose + diphosphate | system | 2.7.7.24 | PP_1783 | -
dTDP-glucose 4,6-dehydratase;dTDP-glucose-4,6-dehydratase;dTDP-D-glucose 4,6-dehydratase | dTDP-alpha-D-glucose => dTDP-4-dehydro-6-deoxy-alpha-D-glucopyranose + H2O | system | 4.2.1.46 | PP_1785 | -
dTDP-4-dehydrorhamnose 3,5-epimerase;dTDP-4-dehydro-6-deoxy-alpha-D-glucose 3,5-epimerase;dTDP-4-keto-6-deoxyglucose 3,5-epimerase;dTDP-4-dehydro-6-deoxy-glucose-3,5-epimerase | dTDP-4-dehydro-6-deoxy-alpha-D-glucopyranose => dTDP-4-dehydro-beta-L-rhamnose | system | 5.1.3.13 | PP_0265 or PP_1782 | -

Subsystem: dTDP-4-O-demethyl-beta-L-noviose biosynthesis